Pathway: Glycine, serine and threonine metabolism - Saccharolobus solfataricus 98/2
KEGG pathway sol00260
Organism: Saccharolobus solfataricus 98/2 (Prokaryotes > Archaea > Thermoproteota > Saccharolobus)
Projected from a reference pathway through KEGG orthologs, so not all of it need apply to this organism.
Class: Metabolism > Amino acid metabolism

Serine is derived from 3-phospho-D-glycerate, an intermediate of glycolysis, and glycine is derived from serine. Threonine is an essential amino acid, which animals cannot synthesize. In bacteria and plants, threonine is derived from aspartate.

## Threonine biosynthesis, aspartate => homoserine => threonine (module M00018, complete in this genome)
(1) L-Aspartate => 4-Phospho-L-aspartate. ATP + L-Aspartate <=> ADP + 4-Phospho-L-aspartate (R00480, EC 2.7.2.4). Catalysed by aspartate kinase: Ssol_1862.
(2) 4-Phospho-L-aspartate => L-Aspartate 4-semialdehyde. L-Aspartate 4-semialdehyde + Orthophosphate + NADP+ <=> 4-Phospho-L-aspartate + NADPH + H+ (R02291, EC 1.2.1.11). Catalysed by aspartate-semialdehyde dehydrogenase: Ssol_1861.
(3) L-Aspartate 4-semialdehyde <=> L-Homoserine. L-Homoserine + NAD+ <=> L-Aspartate 4-semialdehyde + NADH + H+ (R01773, EC 1.1.1.3). Catalysed by homoserine dehydrogenase: Ssol_1716. Alternatively: L-Homoserine + NADP+ <=> L-Aspartate 4-semialdehyde + NADPH + H+ (R01775, EC 1.1.1.3). Catalysed by homoserine dehydrogenase: Ssol_1716.
(4) L-Homoserine => O-Phospho-L-homoserine. ATP + L-Homoserine <=> ADP + O-Phospho-L-homoserine (R01771, EC 2.7.1.39). Catalysed by homoserine kinase: Ssol_0179.
(5) O-Phospho-L-homoserine => L-Threonine. O-Phospho-L-homoserine + H2O <=> L-Threonine + Orthophosphate (R01466, EC 4.2.3.1). Catalysed by threonine synthase: Ssol_1472, Ssol_1863.

## Glycine cleavage system (module M00621, complete in this genome)
(1) Glycine + Lipoylprotein <=> [Protein]-S8-aminomethyldihydrolipoyllysine + CO2 (R03425, EC 1.4.4.2). Catalysed by glycine cleavage system P protein (glycine dehydrogenase) subunit 1: Ssol_1899; glycine cleavage system P protein (glycine dehydrogenase) subunit 2: Ssol_1898.
(2) [Protein]-S8-aminomethyldihydrolipoyllysine + Tetrahydrofolate <=> Dihydrolipoylprotein + 5,10-Methylenetetrahydrofolate + Ammonia (R04125, EC 2.1.2.10). Catalysed by glycine cleavage system T protein (aminomethyltransferase): Ssol_1900.
(3) Dihydrolipoylprotein => Lipoylprotein. Dihydrolipoylprotein + NAD+ <=> Lipoylprotein + NADH + H+ (R03815, EC 1.8.1.4). Catalysed by dihydrolipoyl dehydrogenase: Ssol_0370, Ssol_2095, Ssol_2362, Ssol_2394.
(4) From the substrate of step 2: Glycine + Tetrahydrofolate => Ammonia + 5,10-Methylenetetrahydrofolate. Glycine + Tetrahydrofolate + NAD+ <=> 5,10-Methylenetetrahydrofolate + Ammonia + CO2 + NADH + H+ (R01221, EC 1.4.1.27). Catalysed by glycine cleavage system P protein (glycine dehydrogenase) subunit 1: Ssol_1899; glycine cleavage system P protein (glycine dehydrogenase) subunit 2: Ssol_1898; dihydrolipoyl dehydrogenase: Ssol_0370, Ssol_2095, Ssol_2362, Ssol_2394; glycine cleavage system T protein (aminomethyltransferase): Ssol_1900; glycine cleavage system H protein: Ssol_1901, Ssol_2035, Ssol_2078.

## Further reactions
* Glycine <=> L-Serine. 5,10-Methylenetetrahydrofolate + Glycine + H2O <=> Tetrahydrofolate + L-Serine (R00945, EC 2.1.2.1). Catalysed by glycine hydroxymethyltransferase: Ssol_1611.
* L-Serine => Pyruvate. L-Serine <=> Pyruvate + Ammonia (R00220, EC 4.3.1.19). Catalysed by threonine dehydratase: Ssol_1224.
* 3-Phospho-D-glycerate <=> 3-Phosphonooxypyruvate. 3-Phospho-D-glycerate + NAD+ <=> 3-Phosphonooxypyruvate + NADH + H+ (R01513, EC 1.1.1.95). Catalysed by D-3-phosphoglycerate dehydrogenase / 2-oxoglutarate reductase: Ssol_1886.
* Aminoacetone => Methylglyoxal. Aminoacetone + H2O + Oxygen <=> Methylglyoxal + Ammonia + Hydrogen peroxide (R02529, EC 1.4.3.21). Catalysed by primary-amine oxidase: Ssol_2477.
* L-Threonine => 2-Oxobutanoate. L-Threonine <=> 2-Oxobutanoate + Ammonia (R00996, EC 4.3.1.19). Catalysed by threonine dehydratase: Ssol_1224.
* L-Serine => L-Tryptophan. L-Serine + Indoleglycerol phosphate <=> L-Tryptophan + D-Glyceraldehyde 3-phosphate + H2O (R02722, EC 4.2.1.20). Catalysed by tryptophan synthase alpha chain: Ssol_1871; tryptophan synthase beta chain: Ssol_1870, Ssol_2113.
* D-Glycerate => 2-Phospho-D-glycerate. D-Glycerate + ATP <=> 2-Phospho-D-glycerate + ADP (R08572, EC 2.7.1.165). Catalysed by glycerate 2-kinase: Ssol_1724.
* 2-Phospho-D-glycerate <=> 3-Phospho-D-glycerate (R01518, EC 5.4.2.11, 5.4.2.12). Catalysed by 2,3-bisphosphoglycerate-dependent phosphoglycerate mutase: Ssol_0055; 2,3-bisphosphoglycerate-independent phosphoglycerate mutase: Ssol_1394.

## Modules complete in this genome
* Threonine biosynthesis, aspartate => homoserine => threonine (M00018)
* Glycine cleavage system (M00621)
